Reactions with no subsystem in an organism or community that the file does not name
Subsystem of 1496.3080.PATRIC.KEGGprot.bhi (csbl/cdifficile_diet_interactions), a genome-scale metabolic model of an organism or community that the file does not name. It holds 106 reactions and 177 genes.
Gene identifiers with a prefix, such as txy:Thexy_1257, appear to be sequence matches in KEGG and can belong to other species.

1. 3'(2'),5'-BISPHOSPHATE-NUCLEOTIDASE-RXN, EC 3.1.3.7
   Adenosine 3-5-bisphosphate + H2O => Phosphate + AMP  (cytosol)
   Genes: txy:Thexy_1257 or kst:KSMBR1_2007 or pdf:CD630DERM_13110 or dal:Dalk_2742 or oho:Oweho_1258

2. [enzyme]-S-sulfanylcysteine:tRNA-uridine sulfurtransferase(ATP-hydrolysing), EC 2.8.1.4
   tRNA uridine + C15812 + ATP <=> tRNA containing s2U + C15811 + PPi + AMP  (cytosol)
   Genes: pdc:CDIF630_01434 or rxy:Rxyl_1354

3. 2-oxoglutarate synthase, EC 1.2.7.3
   Succinyl-CoA + CO2 + H+ + Reducedferredoxin <=> CoA + 2-Oxoglutarate + Oxidizedferredoxin  (cytosol)
   Genes: cdf:CD630_01150 or pdc:CDIF630_02670 or cdf:CD630_01160 or pdc:CDIF630_02669 or cdf:CD630_01170 or cdf:CD630_01180 or pfu:PF1771 or pdc:CDIF630_02431 or cdf:CD630_21970 or cdf:CD630_21980 or cdf:CD630_21991 or pdc:CDIF630_02672 or pdc:CDIF630_02671

4. N-Acetylmuramoyl-Ala amidohydrolase, EC 3.5.1.28
   N-Acetylmuramoyl-Ala + H2O <=> N-Acetyl-D-muramoate + L-Alanine  (cytosol)
   Genes: csq:CSCA_5254 or cpo:COPRO5265_1143 or cth:Cthe_0605 or roc:HF520_02550 or bacq:DOE78_23035 or ctyk:CTK_C04630 or phx:KGNDJEFE_00736 or aur:HMPREF9243_1865 or aqt:FN924_06715 or pdc:CDIF630_03047 or fpf:DCC35_18615 or eat:EAT1b_2208 or cno:NT01CX_2157 or hmo:HM1_2867 or cdrk:B9W14_18950 or cdf:CD630_27840 or meku:HUW50_01510 or carg:RSJ17_10895 or pdc:CDIF630_02416 or micg:GJV80_20440 or cbol:CGC65_22710 or pdc:CDIF630_03024 or cdc:CD196_0116 or cdf:CD630_35630 or dsy:DSY2648 or hhw:NCTC503_02168 or cdc:CD196_2625 or cdf:CD630_18980 or ctyk:CTK_C04620 or cbk:CLL_A3205 or cdf:CD630_07840

5. Protein biosynthesis
   0.5 L-Isoleucine + 0.5 L-Alanine + 0.25 L-Arginine + 0.5 L-Asparagine + 0.5 L-Aspartate + 0.05 L-Cysteine + 0.25 L-Glutamine + 0.5 L-Glutamate + 0.5 Glycine + 0.05 L-Histidine + 0.5 L-Leucine + 0.5 L-Lysine + 0.25 L-Methionine + 0.5 L-Phenylalanine + 0.25 L-Proline + 0.5 L-Serine + 0.5 L-Threonine + 0.05 L-Tryptophan + 0.25 L-Tyrosine + 0.5 L-Valine + H2O + 20 ATP => Protein biosynthesis + 20 ADP + 20 Phosphate  (cytosol)

6. Biomass Reaction
   0.4 Protein biosynthesis + 0.15 RNA transcription + 0.05 DNA replication + 0.05 Lipid + 0.2 Cell Wall polymer + 0.2 Cofactor Pool + 20 H2O + 20 ATP => Biomass + 20 ADP + 20 Phosphate  (cytosol)

7. CTP:tRNA cytidylyltransferase, EC 2.7.7.72
   CTP + tRNA with a 3' cytidine <=> tRNA with a 3' CC + PPi + H+  (cytosol)
   Genes: carg:RSJ17_11065 or taci:TDSAC_1224 or cdf:CD630_24660

8. ATP:tRNA adenylyltransferase, EC 2.7.7.72
   tRNA with a 3' CC + ATP <=> tRNA with a 3' CCA end + PPi + H+  (cytosol)
   Genes: carg:RSJ17_11065 or taci:TDSAC_1224 or cdf:CD630_24660

9. Pled, EC 2.7.7.65
   2 GTP <=> cdiGMP + 2 PPi + 2 H+  (cytosol)
   Genes: taf:THA_710 or mgm:Mmc1_2943 or ahs:AHALO_2094 or mev:Metev_1159 or dei:C4375_17490 or brn:D1F64_13535 or mpz:Marpi_0688 or nap:C3L23_00405 or mpli:E1742_00420 or afl:Aflv_1936 or rpg:MA5_02515 or cthd:CDO33_10005 or acp:A2cp1_2397 or tjr:TherJR_1765 or aell:AELL_1564 or orm:HTY61_05640 or clj:CLJU_c28290 or mzi:HWN40_06070 or mmaz:MmTuc01_3093 or wen:wHa_01880 or jal:BZG29_19220 or marn:LN42_03890 or pht:BLM14_10260 or pseg:D3H65_14115 or gpa:GPA_18190 or mpy:Mpsy_3013 or pcar:PC2016_2763 or amyt:AMYT_0573 or cpaf:C6V80_04745 or mfz:AOB57_012800 or nap:C3L23_05350 or mbu:Mbur_2108 or mbu:Mbur_1899 or ddf:DEFDS_0740 or pdc:CDIF630_00650 or aar:Acear_0873 or mls:MSLAZ_1145 or emt:CPZ25_011810 or kst:KSMBR1_1896 or gtl:EP073_00665 or sul:SYO3AOP1_1477 or ptn:PTRA_a3180

10. Phosphodiesterase (Misleading), EC 3.1.4.52
   H2O + cdiGMP <=> 5'-Phosphoguanylyl(3'->5')guanosine + H+  (cytosol)
   Genes: kna:B0W47_00965 or ksc:CD178_02739 or lbq:CKQ53_14005 or pzu:PHZ_c0552 or cko:CKO_00437 or vas:GT360_09370

11. O3-Acetyl-L-serine acetate-lyase (adding hydrogen sulfide), EC 2.5.1.47, 2.5.1.49
   H2S2O3 + O-Acetyl-L-serine + trdrd <=> Sulfite + Acetate + H+ + L-Cysteine + trdox  (cytosol)
   Genes: cdf:CD630_15940 or pfla:Pflav_073950 or cdf:CD630_18250 or cdf:CD630_16650

12. Citrate Oxaloacetate-Lyase (Forming Acetate From The Pro-S Carboxymethyl Group Of Citrate), EC 4.1.3.6
   Citrate <=> Acetate + Oxaloacetate  (cytosol)
   Genes: rhb:NY08_5174

13. Hydrogen Sulfide Nadp Oxidoreductase
   3 H2O + NADP + H2S <=> NADPH + 5 H+ + Sulfite  (cytosol)
   Genes: cdf:CD630_22310 or cdf:CD630_22330 or cdf:CD630_22320 or tsh:Tsac_1655

14. thiazole phosphate synthesis
   ATP + L-Tyrosine + L-Cysteine + 1-deoxy-D-xylulose5-phosphate => 4-Hydroxy-benzylalcohol + H2O + CO2 + PPi + AMP + L-Alanine + 2 H+ + 4-Methyl-5--2-phosphoethyl-thiazole  (cytosol)

15. 4-hydroxy-benzyl-alcohol dehydrogenase
   4-Hydroxy-benzylalcohol + NAD <=> p-Hydroxybenzaldehyde + NADH + H+  (cytosol)

16. NADH:(quinone-acceptor) oxidoreductase, EC 1.6.5.2
   Vitamin K + NADH + H+ <=> Reduced Vitamin K + NAD  (cytosol)
   Genes: bbp:BBPR_1114 or cdc:CD196_1330 or cdf:CD630_08100 or rpj:N234_36945 or dwd:DSCW_49790 or dat:HRM2_16600 or dto:TOL2_C35980 or mhi:Mhar_2273

17. Monocarboxylic acid amide amidohydrolase, EC 3.5.1.4
   Monocarboxylic acid amide + H2O <=> Carboxylic acid + NH3  (cytosol)
   Genes: fbt:D770_25305 or vei:Veis_0353 or lagg:B0E33_10030

18. Sterol Nadph Oxygen Oxidoreductase 14 Methyl Cleaving
   2 Obtusifoliol + 2 NADPH + 3 O2 => 2 delta8,14 -Sterol + 2 H2O + 2 NADP + 2 Formate + 4 H+  (cytosol)
   Genes: mmob:F6R98_20975

19. Lanosterol Nadph Oxygen Oxidoreductase 14 Methyl Cleaving
   2 Lanosterol + 2 NADPH + 3 O2 => 2 4,4-Dimethyl-5alpha-cholesta-8,14,24-trien-3beta-ol + 2 H2O + 2 NADP + 2 Formate + 4 H+  (cytosol)
   Genes: mmob:F6R98_20975

20. Methanol Hydrogen Peroxide Oxidoreductase, EC 1.11.1.21, 1.11.1.6, 1.11.1.7
   Methanol + H2O2 => Formaldehyde + 2 H2O  (cytosol)
   Genes: rsa:RSal33209_0845

21. Fructokinase, EC 2.7.1.1, 2.7.1.4
   ATP + D-Fructose <=> ADP + H+ + D-fructose-6-phosphate  (cytosol)
   Genes: cdf:CD630_18060

22. Dihydrolipoamide Dehydrogenase, EC 1.8.1.4
   Dihydrolipoamide + NAD <=> NADH + H+ + Lipoamide  (cytosol)
   Genes: cdf:CD630_07230 or cdf:CD630_00390

23. 3-Methyl-2-Oxobutanoate:Lipoamide Oxidoreductase(Decarboxylating And Acceptor-2-Methylpropanoylating), EC 1.2.4.4
   Lipoamide + H+ + 3-Methyl-2-oxobutanoate => S-(2-Methylpropionyl)-dihydrolipoamide + CO2  (cytosol)
   Genes: vbs:EGM51_15505

24. 2-oxoisovalerate dehydrogenase, putative / 3-methyl-2-oxobutanoate dehydrogenase, putative / branched-chain alpha-keto acid dehydrogenase E1 alpha subunit, putative, EC 1.2.4.4
   2-Oxo-3-methylvalerate + H+ + Lipoamide <=> S-(2-Methylbutanoyl)-dihydrolipoamide + CO2  (cytosol)
   Genes: vbs:EGM51_15505

25. PYRUVATEDECARB-RXN, EC 1.2.4.1
   Pyruvate + H+ + Lipoamide => S-Acetyldihydrolipoamide + CO2  (cytosol)
   Genes: lgo:JCM16774_1759 or lhf:JCM16775_0837

26. precorrin-6Y C5,15-methyltransferase (decarboxylating), EC 2.1.1.132
   Cobalt-precorrin 6B + 2 S-Adenosyl-L-methionine <=> Cobalt-precorrin 8 + CO2 + 2 S-Adenosyl-homocysteine + H+  (cytosol)
   Genes: cdf:CD630_34270 or cdf:CD630_34280 or mfs:MFS40622_0928

27. 6-Phospho-Beta-D-Glucosyl-(1->4)-D-Glucose 6-Phosphoglucohydrolase, EC 3.2.1.86
   cellobiose 6-phoshate + H2O <=> beta-D-Glucose + beta-D-Glucose 6-phosphate  (cytosol)
   Genes: cdf:CD630_31240 or cdf:CD630_31150 or cdf:CD630_28820 or cdf:CD630_08180 or cdc:CD196_2927 or pdc:CDIF630_03362 or cdf:CD630_30960 or cdf:CD630_30950 or cdf:CD630_03890

28. ATP:adenylylsulfate 3'-phosphotransferase, EC 2.7.1.25
   ATP + Adenylylselenate <=> 3'-Phosphoadenylylselenate + ADP + H+  (cytosol)
   Genes: siw:GH266_22410 or dvn:HQ394_03370 or age:AA314_06455 or azz:DEW08_13305 or cace:CACET_c13400

29. tRNA-guanine:queuine tRNA-ribosyltransferase, EC 2.4.2.29
   Base Q + tRNA guanine <=> tRNA queuine + Guanine  (cytosol)
   Genes: cdf:CD630_28020 or psf:PSE_3210

30. Se-Adenosylselenohomocysteine hydrolase, EC 3.3.1.1
   Se-Adenosylselenohomocysteine + H2O <=> Selenohomocysteine + Adenosine  (cytosol)
   Genes: prg:RB151_009590

31. UDP-N-acetyl-D-glucosamine:protein-O-beta-N-acetyl-D-glucosaminyl transferase, EC 2.4.1.255
   [Protein]-L-serine + UDP-N-acetylglucosamine <=> [Protein]-3-O-(N-acetyl-D-glucosaminyl)-L-serine + UDP  (cytosol)
   Genes: aba:Acid345_4728

32. ATP:N-acetyl-D-glucosamine 1-phosphotransferase, EC 2.7.1.162
   ATP + N-Acetyl-beta-D-glucosamine <=> 2-acetamido-2-deoxy-1-O-phosphonato-alpha-D-glucopyranose + ADP + H+  (cytosol)
   Genes: mro:MROS_1678 or rtr:RTCIAT899_CH00165

33. dTDPglucose 4-epimerase, EC 5.1.3.2
   dTDPglucose <=> dTDP-galactose  (cytosol)
   Genes: cdc:CD196_2555

34. rxn03282, EC 1.1.1.1
   5beta-Cholestane-3alpha,7alpha,26-triol + NAD <=> 3alpha,7alpha-Dihydroxy-5beta-cholestan-26-al + NADH + H+  (cytosol)
   Genes: toc:Toce_0214 or phy:AJ81_06075

35. 3alpha,7alpha-Dihydroxy-5beta-cholestan-26-al:NAD+ oxidoreductase, EC 1.2.1.3
   H2O + NAD + 3alpha,7alpha-Dihydroxy-5beta-cholestan-26-al <=> 3alpha,7alpha-Dihydroxy-5beta-cholestanate + NADH + 2 H+  (cytosol)
   Genes: cdf:CD630_22060

36. 2-Propyn-1-al:NAD+ oxidoreductase, EC 1.2.1.3
   2-Propyn-1-al + H2O + NAD <=> Propynoate + NADH + 2 H+  (cytosol)
   Genes: cdf:CD630_22060

37. (5-L-Glutamyl)-Peptide:Se-Methylselenocysteine 5-Glutamyltransferase, EC 2.3.2.2
   Se-Methylselenocysteine + (5-L-Glutamyl)-peptide <=> 5-L-Glutamyl-Se-methylselenocysteine + Peptide  (cytosol)
   Genes: cdf:CD630_15340

38. gamma-glutamyltranspeptidase family protein, EC 2.3.2.2
   Leukotriene C4 + H2O <=> LTD4 + 2-Aminoglutaric acid  (cytosol)
   Genes: cdf:CD630_15340

39. Gamma Glutamyl Beta Aminopropiononitrile Amidohydrolase
   2-Aminoglutaric acid + H+ + L-3-Cyanoalanine => gamma-Glutamyl-3-aminopropiononitrile + H2O + CO2  (cytosol)
   Genes: cdf:CD630_15340

40. Histidinol dehydrogenase, EC 1.1.1.23
   H2O + 2 NAD + L-Histidinol <=> 2 NADH + 3 H+ + L-Histidine  (cytosol)
   Genes: cdf:CD630_15820

41. Udp Glucose Nad 6 Oxidoreductase
   H2O + NAD + UDP-glucose => UDPglucuronate + NADH + 4 H+  (cytosol)
   Genes: cdf:CD630_27710

42. UDP-glucose:ditrans,octacis-undecaprenyl-phosphate glucose phosphotransferase, EC 2.7.8.31
   (2Z,6Z,10Z,14Z,18Z,22Z,26Z,30Z,34E,38E)-3,7,11,15,19,23,27,31,35,39,43-undecamethyltetratetraconta-2,6,10,14,18,22,26,30,34,38,42-undecaen-1-yl phosphate + UDP-glucose <=> alpha-D-Glucopyranosyl-diphospho-ditrans,octacis-undecaprenol + UMP  (cytosol)
   Genes: pbor:BSF38_00473

43. Cyanoglycoside glucohydrolase, EC 3.2.1.21
   Cyanoglycoside + H2O <=> Cyanohydrin + D-Glucose  (cytosol)
   Genes: noa:BKM31_32915 or now:GBF35_11770

44. Purine-Nucleoside:Phosphate Ribosyltransferase, EC 2.4.2.1
   Purine + Ribose 1-phosphate => Nebularine + Phosphate  (cytosol)
   Genes: ols:Olsu_1422 or cdc:CD196_1084

45. Nicotinate Nucleotide Pyrophosphate Phosphoribosyltransferase Carboxylating
   3 Quinolinate + H+ + 5 PRPP => 6 PPi + 13 CO + 3 Nicotinate ribonucleotide  (cytosol)
   Genes: pdc:CDIF630_02610

46. acetyl-CoA:corrinoid protein O-acetyltransferase, EC 2.3.1.169
   Acetyl-CoA + 2 H+ + Corrinoid <=> CoA + CO + Methylcorrinoid  (cytosol)
   Genes: cdf:CD630_07280

47. Aconitate Hydratase, Glyoxysome, EC 4.2.1.3
   Citrate <=> Isocitrate  (cytosol)
   Genes: cdf:CD630_08330

48. (S)-2-Aceto-2-hydroxybutanoate pyruvate-lyase (carboxylating), EC 2.2.1.6
   2-Hydroxyethyl-ThPP + 2-Oxobutyrate <=> TPP + 2-Aceto-2-hydroxybutanoate  (cytosol)
   Genes: cdf:CD630_15660

49. 2-Acetolactate pyruvate-lyase (carboxylating), EC 2.2.1.6
   Pyruvate + 2-Hydroxyethyl-ThPP <=> TPP + ALCTT  (cytosol)
   Genes: cdf:CD630_15660

50. 4-(phosphonooxy)threonine:NAD oxidoreductase, EC 1.1.1.262
   NAD + 4-(Phosphonooxy)-threonine => NADH + CO2 + 3-Amino-2-oxopropyl phosphate  (cytosol)
   Genes: rhj:HZY79_12550

51. Atp:L-Selenomethione S-Adenosyltransferase, EC 2.5.1.6
   H2O + ATP + Selenomethionine <=> Se-Adenosylselenomethionine + Phosphate + PPi + H+  (cytosol)
   Genes: cdf:CD630_01300

52. Diphthine:ammonia ligase (ADP-forming), EC 6.3.1.14, 6.3.2.22
   Diphthine + ATP + NH3 <=> Diphthamide + ADP + Phosphate + H+  (cytosol)
   Genes: pdc:CDIF630_01578

53. 4-Aminobenzoate Hydroxylase, EC 1.14.13.27
   NADH-P-OR-NOP + O2 + 2 H+ + ABEE <=> p-Aminophenol + NAD(P)+ + H2O + CO2  (cytosol)

54. 4-Hydroxybenzoate,Nad(P)H:Oxygen Oxidoreductase (1-Hydroxylating, Decarboxylating), EC 1.14.13.64
   O2 + 2 H+ + 4-Hydroxybenzoate + NADH-P-OR-NOP <=> H2O + CO2 + Quinol + NAD(P)+  (cytosol)

55. CDP-Diacylglycerol pyrophostatase (n-C16:0), EC 3.6.1.26
   CDP-1,2-dihexadecanoylglycerol + H2O <=> 1,2-dihexadecanoyl-sn-glycerol 3-phosphate + CMP + H+  (cytosol)

56. diacylglycerol kinase (n-C16:0), EC 2.7.1.107
   1,2-Diacyl-sn-glycerol dihexadecanoyl + ATP <=> ADP + 1,2-dihexadecanoyl-sn-glycerol 3-phosphate  (cytosol)

57. Phospholipase A1 (phosphatidate, n-C16:0) (periplasm), EC 3.1.1.32
   H2O + 1,2-dihexadecanoyl-sn-glycerol 3-phosphate <=> 2-hexadecanoyl-sn-glycerol 3-phosphate + H+ + Palmitate  (cytosol)

58. Lysophospholipase L2 (2-acylglycerophosphotidate, n-C16:0), EC 3.1.1.5
   H2O + 2-hexadecanoyl-sn-glycerol 3-phosphate <=> 2 H+ + Glycerol-3-phosphate + Palmitate  (cytosol)

59. Phosphatidylglycerol synthase (n-C16:0), EC 2.7.8.5
   Glycerol-3-phosphate + CDP-1,2-dihexadecanoylglycerol <=> Phosphatidylglycerophosphate dihexadecanoyl + CMP  (cytosol)

60. Lipid composition
   0.005 Phosphatidylglycerophosphate ditetradecanoyl + 0.005 Phosphatidylglycerophosphate dihexadecanoyl + 0.005 Phosphatidylglycerol dioctadecanoyl + 0.005 Diglucosyl-1,2 dipalmitoylglycerol + 0.005 Diglucosyl-1,2 dimyristoylglycerol + 0.005 Monoglucosyl-1,2 dipalmitoylglycerol + 0.005 Monoglucosyl-1,2 dimyristoylglycerol => Lipid  (cytosol)

61. Lysophospholipase L2 (2-acylglycerophosphotidate, n-C18:0), EC 3.1.1.5
   2-octadecanoyl-sn-glycerol 3-phosphate + H2O <=> 2 H+ + Glycerol-3-phosphate + ocdca  (cytosol)

62. Phosphatidylglycerol synthase (n-C14:0), EC 2.7.8.5
   Glycerol-3-phosphate + CDP-1,2-ditetradecanoylglycerol <=> Phosphatidylglycerophosphate ditetradecanoyl + CMP  (cytosol)

63. Lysophospholipase L2 (2-acylglycerophosphotidate, n-C14:0), EC 3.1.1.5
   H2O + 2-tetradecanoyl-sn-glycerol 3-phosphate <=> 2 H+ + Glycerol-3-phosphate + Myristic acid  (cytosol)

64. Phospholipase A1 (phosphatidate, n-C14:0) (periplasm), EC 3.1.1.32
   H2O + 1,2-ditetradecanoyl-sn-glycerol 3-phosphate <=> 2-tetradecanoyl-sn-glycerol 3-phosphate + H+ + Myristic acid  (cytosol)

65. Phospholipase A1 (phosphatidate, n-C18:0) (periplasm), EC 3.1.1.32
   H2O + 1,2-dioctadecanoyl-sn-glycerol 3-phosphate <=> H+ + ocdca + 2-octadecanoyl-sn-glycerol 3-phosphate  (cytosol)

66. alcohol dehydrogenase [NAD(P)+], EC 1.1.1.71
   NADP + Fenchyl alcohol <=> Geranial + NADPH + H+  (cytosol)

67. Aldehyde Dehydrogenase [Nad(P)+], EC 1.2.1.5
   H2O + NADP + 2 H+ + Geranial <=> NADPH + Decanoate  (cytosol)

68. CDP-Diacylglycerol pyrophostatase (n-C14:0), EC 3.6.1.26
   CDP-1,2-ditetradecanoylglycerol + H2O <=> 1,2-ditetradecanoyl-sn-glycerol 3-phosphate + CMP + H+  (cytosol)

69. diacylglycerol kinase (n-C14:0), EC 2.7.1.107
   ATP + 1,2-Diacyl-sn-glycerol ditetradecanoyl <=> ADP + 1,2-ditetradecanoyl-sn-glycerol 3-phosphate  (cytosol)

70. 4-amino-2-methyl-5-phosphomethylpyrimidine synthetase
   H2O + AIR => 2 Formate + 4 H+ + 4-Amino-5-phosphomethyl-2-methylpyrimidine  (cytosol)

71. Sodium Pump, EC 3.6.3.9, 7.2.2.l
   H2O [extracellular] + 2 K+ [extracellular] + 3 Na+ [extracellular] + ATP [cytosol] <=> ADP [cytosol] + Phosphate [cytosol] + H+ [cytosol] + 2 K+ [cytosol] + 3 Na+ [cytosol]

72. protoporphyrinogen oxidase (anaerobic), EC 1.3.3.4
   3 Fumarate + ProtoporphyrinogenIX <=> 3 Succinate + Protoporphyrin  (cytosol)

73. Protoporphyrinogen oxidase, EC 1.3.3.4
   3 O2 + 6 H+ + ProtoporphyrinogenIX <=> 6 H2O + Protoporphyrin  (cytosol)

74. palmitoyl-UDP-glucosyltransferase (monoglucosyl)
   UDP-glucose + 1,2-Diacyl-sn-glycerol dihexadecanoyl <=> UDP + Monoglucosyl-1,2 dipalmitoylglycerol  (cytosol)

75. palmitoyl-UDP-glucosyltransferase (diglucosyl)
   Monoglucosyl-1,2 dipalmitoylglycerol + UDP-glucose <=> Diglucosyl-1,2 dipalmitoylglycerol + UDP  (cytosol)

76. DNA replication
   dATP + 0.5 dCTP + TTP + 0.5 dGTP + 4 ATP + H2O => DNA replication + 4 ADP + 4 Phosphate + PPi  (cytosol)

77. Teichoic acid biosynthesis
   CDPglycerol + N-Acetyl-beta-D-mannosaminyl-1,4-N-acetyl-D- glucosaminyldiphosphoundecaprenol => Teichoic acid + CMP  (cytosol)

78. Gram positive cell wall biosynthesis
   1.5 generic peptidoglycan (mass) + 0.05 Teichoic acid => Cell Wall polymer  (cytosol)

79. Deoxycytidine kinase, EC 2.7.1.74
   ATP + Deoxycytidine => H+ + dCMP + dGDP  (cytosol)

80. Deoxycytidine kinase, EC 2.7.1.74
   dGTP + Deoxycytidine <=> ADP + H+ + dCMP  (cytosol)

81. RNA transcription
   0.5 CTP + 0.5 UTP + 2 ATP + 0.5 GTP + H2O => RNA transcription + 2 ADP + 2 Phosphate + PPi  (cytosol)

82. myristoyl-UDP-glucosyltransferase (monoglucosyl)
   1,2-Diacyl-sn-glycerol ditetradecanoyl + UDP-glucose <=> UDP + Monoglucosyl-1,2 dimyristoylglycerol  (cytosol)

83. myristoyl-UDP-glucosyltransferase (diglucosyl)
   Monoglucosyl-1,2 dimyristoylglycerol + UDP-glucose <=> Diglucosyl-1,2 dimyristoylglycerol + UDP  (cytosol)

84. Peptidoglycan synthesis
   Undecaprenyl-diphospho-N-acetylmuramoyl-(N-acetylglucosamine)-L-alanyl-gamma-D-glutamyl-L-lysyl-D-alanyl-D-alanine + Undecaprenyl-diphospho-N-acetylmuramoyl--N-acetylglucosamine-L-ala-D-glu-meso-2-6-diaminopimeloyl-D-ala-D-ala + 4 ATP + H2O => generic peptidoglycan (mass) + Bactoprenyl diphosphate + 0.5 D-Alanine + 4 ADP + 4 Phosphate  (cytosol)

85. stearoyl-CoA desaturase (n-C18:0CoA -> n-C18:1CoA)
   NADPH + O2 + 2 H+ + strcoa <=> 2 H2O + NADP + Octadecenoyl-CoA  (cytosol)

86. Fatty acid oxidation (double bond on even num. carbon), peroxisomal
   Octadecenoyl-CoA + 8 H2O + 8 NAD + NADPH + 8 O2 + 8 CoA <=> 8 NADH + NADP + 9 Acetyl-CoA + 8 H2O2 + 8 H+  (cytosol)

87. Acetyl-Coa Carboxylase (Biotin-Dependent), EC 6.4.1.2
   Carboxybiotin-carboxyl-carrier protein + Acetyl-CoA <=> Malonyl-CoA + Holo-[carboxylase]  (cytosol)
   Genes: cdf:CD630_19370 or cdf:CD630_19360

88. B-Ketoacyl Synthetase (Palmitate, N-C16:0)
   14 NADPH + Acetyl-CoA + 20 H+ + 7 Malonyl-CoA => 6 H2O + 14 NADP + 8 CoA + 7 CO2 + Palmitate  (cytosol)

89. b-ketoacyl synthetase (n-C18:1)
   15 NADPH + Acetyl-CoA + 22 H+ + 8 Malonyl-CoA <=> octadecenoate + 7 H2O + 15 NADP + 9 CoA + 8 CO2  (cytosol)

90. Fatty acid oxidation (octadecenoate)
   8 H2O + ATP + 8 NAD + 9 CoA + 7 FAD + octadecenoate <=> 8 NADH + PPi + AMP + 9 Acetyl-CoA + 9 H+ + 7 FADH2  (cytosol)

91. Cofactor Pool
   0.005 Mn2+ + 0.005 Na+ + 0.005 Ca2+ + 0.005 K+ + 0.005 BIOT + 0.005 PAN + 0.005 Pyridoxol + 0.005 Folate + 0.005 Nicotinamide + 0.005 ABEE + 0.005 Riboflavin + 0.005 Thiamin + 0.005 Co2+ + 0.005 Mg + 0.005 Fe2+ + 0.005 Cl- + 0.005 Acetyl-CoA + 0.0005 CoA + 0.0005 FAD + 0.005 NAD + 0.005 NADH + 0.005 NADP + 0.005 NADPH + 0.005 ATP + 0.005 ADP + 0.5 Phosphate + 0.005 PPi + 0.005 GTP + 0.005 GDP => Cofactor Pool  (cytosol)

92. b-ketoacyl synthetase (n-C14:0)
   12 NADPH + Acetyl-CoA + 17 H+ + 6 Malonyl-CoA => Myristic acid + 5 H2O + 12 NADP + 7 CoA + 6 CO2  (cytosol)

93. B-Ketoacyl Synthetase (Octadecanoate)
   16 NADPH + Acetyl-CoA + 23 H+ + 8 Malonyl-CoA => 7 H2O + 16 NADP + 9 CoA + 8 CO2 + ocdca  (cytosol)

94. fatty acid synthase (n-C8:0), lumped reaction
   6 NADPH + Acetyl-CoA + 8 H+ + 3 Malonyl-CoA => octanoate + 2 H2O + 6 NADP + 4 CoA + 3 CO2  (cytosol)

95. fatty acid synthase (n-C10:0)
   2 NADPH + 3 H+ + Malonyl-CoA + octanoate => Decanoate + H2O + 2 NADP + CoA + CO2  (cytosol)

96. FA_Synth
   H2O + 7 ATP + 14 NADPH + 8 Acetyl-CoA + 6 H+ => 14 NADP + 7 ADP + 7 Phosphate + 8 CoA + Palmitate  (cytosol)

97. fatty-acid--CoA ligase (octadecenoate)
   ATP + CoA + octadecenoate <=> PPi + AMP + Octadecenoyl-CoA  (cytosol)

98. biotin carboxylase, EC 6.3.4.14
   ATP + H2CO3 + Holo-[carboxylase] <=> ADP + Phosphate + H+ + Carboxybiotin-carboxyl-carrier protein  (cytosol)
   Genes: cdf:CD630_19380

99. Nitrite:(acceptor) oxidoreductase, EC 1.7.99.4
   2 Cytochrome c3+ + H2O + Nitrite <=> 2 Cytochrome c2+ + Nitrate + 3 H+  (cytosol)
   Genes: bkw:BkAM31D_01130

100. Cytochrome C Oxidase, EC 1.7.2.1, 1.9.3.1
   O2 + 4 H+ + 4 Cytochrome c2+ <=> 2 H2O + 4 Cytochrome c3+  (cytosol)
   Genes: hhy:Halhy_4875

101. RXN-11287
   alpha-terpinyl cation <=> (-)-beta-Phellandrene + H+  (cytosol)

102. cardiolipin hydrolase (periplasm, n-C18:0)
   cardiolipin tetraoctadecanoyl + H2O <=> 1,2-dioctadecanoyl-sn-glycerol 3-phosphate + Phosphatidylglycerol dioctadecanoyl  (cytosol)

103. cardiolipin synthase (periplasmic, n-C18:0)
   2 Phosphatidylglycerol dioctadecanoyl <=> Glycerol + cardiolipin tetraoctadecanoyl  (cytosol)

104. RXN-11280
   neryl diphosphate + 3 H+ <=> neryl cation + PPi  (cytosol)

105. RXN-11281
   neryl cation <=> alpha-terpinyl cation + H2  (cytosol)

106. RXN-11289
   Isopentenyldiphosphate + DMAPP + H2 <=> PPi + 4 H+ + neryl diphosphate  (cytosol)